# 2-Oxocarboxylic acid metabolism - Acaryochloris sp. 'Moss Beach'
KEGG pathway acam01210
Organism: Acaryochloris sp. 'Moss Beach' (Prokaryotes > Bacteria > Cyanobacteriota > Acaryochloris)
Derived from the reference map by orthology, which does not show that the pathway is active here.
Class: Pathway map

2-Oxocarboxylic acids, also called 2-oxo acids and alpha-keto acids, are the most elementary set of metabolites that includes pyruvate (2-oxopropanoate), 2-oxobutanoate, oxaloacetate (2-oxosuccinate) and 2-oxoglutarate. This diagram illustrates the architecture of chain extension and modification reaction modules for 2-oxocarboxylic acids. The chain extension module RM001 is a tricarboxylic pathway where acetyl-CoA derived carbon is used to extend the chain length by one. The chain modification modules RM002 (including RM032) and RM033, together with a reductive amination step (RC00006 or RC00036), generate basic and branched-chain amino acids, respectively. The modification module RM030 is used in the biosynthesis of glucosinolates, a class of plant secondary metabolites, for conversion to oxime followed by addition of thio-glucose moiety. Furthermore, the chain extension from 2-oxoadipate to 2-oxosuberate is followed by coenzyme B biosynthesis in methonogenic archaea.

## Valine/isoleucine biosynthesis, pyruvate => valine / 2-oxobutanoate => isoleucine (module M00019, complete in this genome)
Step 1: Pyruvate => (S)-2-Acetolactate. (S)-2-Acetolactate + CO2 <=> 2 Pyruvate (R00226, EC 2.2.1.6). Catalysed by acetolactate synthase I/II/III large subunit: HRE53_07150, ilvB (HRE53_12375); acetolactate synthase I/III small subunit: ilvN (HRE53_08310).
Step 2: (S)-2-Acetolactate <=> 3-Hydroxy-3-methyl-2-oxobutanoic acid (R05071, EC 1.1.1.86). Catalysed by ketol-acid reductoisomerase: ilvC (HRE53_01745).
Step 3: 3-Hydroxy-3-methyl-2-oxobutanoic acid => (R)-2,3-Dihydroxy-3-methylbutanoate. (R)-2,3-Dihydroxy-3-methylbutanoate + NADP+ <=> 3-Hydroxy-3-methyl-2-oxobutanoic acid + NADPH + H+ (R04440, EC 1.1.1.86). Catalysed by ketol-acid reductoisomerase: ilvC.
Alternative to steps 2-3: (S)-2-Acetolactate => (R)-2,3-Dihydroxy-3-methylbutanoate. (R)-2,3-Dihydroxy-3-methylbutanoate + NADP+ <=> (S)-2-Acetolactate + NADPH + H+ (R04439, EC 1.1.1.86). Catalysed by ketol-acid reductoisomerase: ilvC.
Step 4: (R)-2,3-Dihydroxy-3-methylbutanoate => 3-Methyl-2-oxobutanoic acid. (R)-2,3-Dihydroxy-3-methylbutanoate <=> 3-Methyl-2-oxobutanoic acid + H2O (R04441, EC 4.2.1.9). Catalysed by dihydroxy-acid dehydratase: ilvD (HRE53_12630).
Step 5: 3-Methyl-2-oxobutanoic acid <=> L-Valine. L-Valine + 2-Oxoglutarate <=> 3-Methyl-2-oxobutanoic acid + L-Glutamate (R01214, EC 2.6.1.42). Catalysed by branched-chain amino acid aminotransferase: HRE53_14910, HRE53_15820, HRE53_23120.
Step 6: New starting compound: 2-Oxobutanoate => (S)-2-Aceto-2-hydroxybutanoate. Pyruvate + 2-Oxobutanoate <=> (S)-2-Aceto-2-hydroxybutanoate + CO2 (R08648, EC 2.2.1.6). Catalysed by acetolactate synthase I/II/III large subunit: HRE53_07150, ilvB; acetolactate synthase I/III small subunit: ilvN.
Step 7: (S)-2-Aceto-2-hydroxybutanoate <=> (R)-3-Hydroxy-3-methyl-2-oxopentanoate (R05069, EC 1.1.1.86). Catalysed by ketol-acid reductoisomerase: ilvC.
Step 8: (R)-3-Hydroxy-3-methyl-2-oxopentanoate => (R)-2,3-Dihydroxy-3-methylpentanoate. (R)-2,3-Dihydroxy-3-methylpentanoate + NADP+ <=> (R)-3-Hydroxy-3-methyl-2-oxopentanoate + NADPH + H+ (R05068, EC 1.1.1.86). Catalysed by ketol-acid reductoisomerase: ilvC.
Step 9: (R)-2,3-Dihydroxy-3-methylpentanoate => (S)-3-Methyl-2-oxopentanoic acid. (R)-2,3-Dihydroxy-3-methylpentanoate <=> (S)-3-Methyl-2-oxopentanoic acid + H2O (R05070, EC 4.2.1.9). Catalysed by dihydroxy-acid dehydratase: ilvD.
Step 10: (S)-3-Methyl-2-oxopentanoic acid <=> L-Isoleucine. L-Isoleucine + 2-Oxoglutarate <=> (S)-3-Methyl-2-oxopentanoic acid + L-Glutamate (R02199, EC 2.6.1.42). Catalysed by branched-chain amino acid aminotransferase: HRE53_14910, HRE53_15820, HRE53_23120.

## Ornithine biosynthesis, glutamate => ornithine (module M00028, complete in this genome)
Step 1: L-Glutamate => N-Acetyl-L-glutamate. Acetyl-CoA + L-Glutamate <=> CoA + N-Acetyl-L-glutamate (R00259, EC 2.3.1.1). Catalysed by amino-acid N-acetyltransferase: HRE53_11410; glutamate N-acetyltransferase / amino-acid N-acetyltransferase: argJ (HRE53_03230).
Step 2: N-Acetyl-L-glutamate => N-Acetyl-L-glutamate 5-phosphate. ATP + N-Acetyl-L-glutamate <=> ADP + N-Acetyl-L-glutamate 5-phosphate (R02649, EC 2.7.2.8). Catalysed by acetylglutamate kinase: argB (HRE53_16930).
Step 3: N-Acetyl-L-glutamate 5-phosphate => N-Acetyl-L-glutamate 5-semialdehyde. N-Acetyl-L-glutamate 5-semialdehyde + Orthophosphate + NADP+ <=> N-Acetyl-L-glutamate 5-phosphate + NADPH + H+ (R03443, EC 1.2.1.38). Catalysed by N-acetyl-gamma-glutamyl-phosphate reductase: HRE53_23360.
Step 4: N-Acetyl-L-glutamate 5-semialdehyde => N-Acetylornithine. N-Acetylornithine + 2-Oxoglutarate <=> N-Acetyl-L-glutamate 5-semialdehyde + L-Glutamate (R02283, EC 2.6.1.11). Catalysed by acetylornithine/N-succinyldiaminopimelate aminotransferase: HRE53_05435.
Step 5: N-Acetylornithine => L-Ornithine. N-Acetylornithine + L-Glutamate <=> L-Ornithine + N-Acetyl-L-glutamate (R02282, EC 2.3.1.35). Catalysed by glutamate N-acetyltransferase / amino-acid N-acetyltransferase: argJ.

## Leucine biosynthesis, 2-oxoisovalerate => 2-oxoisocaproate (module M00432, complete in this genome)
Step 1: 3-Methyl-2-oxobutanoic acid + Acetyl-CoA => alpha-Isopropylmalate. alpha-Isopropylmalate + CoA <=> Acetyl-CoA + 3-Methyl-2-oxobutanoic acid + H2O (R01213, EC 2.3.3.13). Catalysed by 2-isopropylmalate synthase: HRE53_01315, cimA (HRE53_14895).
Step 2: alpha-Isopropylmalate => (2R,3S)-3-Isopropylmalate. alpha-Isopropylmalate <=> 2-Isopropylmaleate + H2O (R03968, EC 4.2.1.33). Catalysed by 3-isopropylmalate/(R)-2-methylmalate dehydratase large subunit: leuC (HRE53_17835); 3-isopropylmalate/(R)-2-methylmalate dehydratase small subunit: leuD (HRE53_02380). Then: (2R,3S)-3-Isopropylmalate <=> 2-Isopropylmaleate + H2O (R04001, EC 4.2.1.33). Catalysed by 3-isopropylmalate/(R)-2-methylmalate dehydratase large subunit: leuC; 3-isopropylmalate/(R)-2-methylmalate dehydratase small subunit: leuD.
Step 3: (2R,3S)-3-Isopropylmalate => 4-Methyl-2-oxopentanoate. (2R,3S)-3-Isopropylmalate + NAD+ <=> (2S)-2-Isopropyl-3-oxosuccinate + NADH + H+ (R04426, EC 1.1.1.85). Catalysed by 3-isopropylmalate dehydrogenase: leuB (HRE53_02400). Then: 4-Methyl-2-oxopentanoate + CO2 <=> (2S)-2-Isopropyl-3-oxosuccinate (R01652). Non-enzymatic.

## Citrate cycle, first carbon oxidation, oxaloacetate => 2-oxoglutarate (module M00010, partly present)
Step 1: Oxaloacetate + Acetyl-CoA => Citrate. Citrate + CoA <=> Acetyl-CoA + H2O + Oxaloacetate (R00351, EC 2.3.3.1, 2.3.3.5). Catalysed by citrate synthase: HRE53_16495; 2-methylcitrate synthase: HRE53_08470.
Step 2: Citrate => Isocitrate. Reaction R01325 then R01900 or R01324. No gene is listed for this step.
Step 3: Isocitrate => 2-Oxoglutarate. Isocitrate + NADP+ <=> Oxalosuccinate + NADPH + H+ (R01899, EC 1.1.1.42). Catalysed by isocitrate dehydrogenase: HRE53_24580. Then: Oxalosuccinate <=> 2-Oxoglutarate + CO2 (R00268, EC 1.1.1.42). Catalysed by isocitrate dehydrogenase: HRE53_24580. Alternatively: Isocitrate + NADP+ <=> 2-Oxoglutarate + CO2 + NADPH + H+ (R00267, EC 1.1.1.42). Catalysed by isocitrate dehydrogenase: HRE53_24580. Alternatively: Isocitrate + NAD+ <=> 2-Oxoglutarate + CO2 + NADH + H+ (R00709, EC 1.1.1.41). Catalysed by isocitrate dehydrogenase (NAD+): HRE53_24585.

## Isoleucine biosynthesis, pyruvate => 2-oxobutanoate (module M00535, partly present)
Step 1: Pyruvate => (R)-2-Methylmalate. Reaction R07399. No gene is listed for this step.
Step 2: (R)-2-Methylmalate => 2-Methylmaleate. (R)-2-Methylmalate <=> 2-Methylmaleate + H2O (R03896, EC 4.2.1.35). Catalysed by 3-isopropylmalate/(R)-2-methylmalate dehydratase large subunit: leuC; 3-isopropylmalate/(R)-2-methylmalate dehydratase small subunit: leuD.
Step 3: 2-Methylmaleate => D-erythro-3-Methylmalate. 2-Methylmaleate + H2O <=> D-erythro-3-Methylmalate (R03898, EC 4.2.1.35). Catalysed by 3-isopropylmalate/(R)-2-methylmalate dehydratase large subunit: leuC; 3-isopropylmalate/(R)-2-methylmalate dehydratase small subunit: leuD.
Step 4: D-erythro-3-Methylmalate => 2-Oxobutanoate. 2-Oxobutanoate + CO2 + NADH + H+ <=> D-erythro-3-Methylmalate + NAD+ (R00994, EC 1.1.1.85). Catalysed by 3-isopropylmalate dehydrogenase: leuB.

## Further reactions
L-Aspartate => 4-Phospho-L-aspartate. ATP + L-Aspartate <=> ADP + 4-Phospho-L-aspartate (R00480, EC 2.7.2.4). Catalysed by aspartate kinase: HRE53_02990.
4-Phospho-L-aspartate => L-Aspartate 4-semialdehyde. L-Aspartate 4-semialdehyde + Orthophosphate + NADP+ <=> 4-Phospho-L-aspartate + NADPH + H+ (R02291, EC 1.2.1.11). Catalysed by aspartate-semialdehyde dehydrogenase: HRE53_14005.
Links 2-Oxoglutarate + L-Phenylalanine and L-Glutamate + Phenylpyruvate. L-Phenylalanine + 2-Oxoglutarate <=> Phenylpyruvate + L-Glutamate (R00694, EC 2.6.1.1). Catalysed by aspartate aminotransferase: HRE53_10200.
Links 2-Oxoglutarate + L-Tyrosine and L-Glutamate + 3-(4-Hydroxyphenyl)pyruvate. L-Tyrosine + 2-Oxoglutarate <=> 3-(4-Hydroxyphenyl)pyruvate + L-Glutamate (R00734, EC 2.6.1.1). Catalysed by aspartate aminotransferase: HRE53_10200.
2-Oxoglutarate => Succinyl-CoA. 2-Oxoglutarate + CoA + NAD+ <=> Succinyl-CoA + CO2 + NADH + H+ (R08549, EC 1.2.1.105). Catalysed by dihydrolipoyl dehydrogenase: lpdA (HRE53_18185).
2-Oxoadipate => Glutaryl-CoA. 2-Oxoadipate + CoA + NAD+ <=> Glutaryl-CoA + CO2 + NADH + H+ (R01933, EC 1.2.1.-). Catalysed by dihydrolipoyl dehydrogenase: lpdA.
Pyruvate => Acetyl-CoA. Pyruvate + CoA + NAD+ <=> Acetyl-CoA + CO2 + NADH + H+ (R00209, EC 1.2.1.104). Catalysed by pyruvate dehydrogenase E1 component subunit alpha: pdhA (HRE53_04920); pyruvate dehydrogenase E1 component subunit beta: HRE53_01365; dihydrolipoyl dehydrogenase: lpdA.
3-Methyl-2-oxobutanoic acid => 2-Methylpropanoyl-CoA. 3-Methyl-2-oxobutanoic acid + CoA + NAD+ <=> 2-Methylpropanoyl-CoA + CO2 + NADH + H+ (R01210, EC 1.2.1.25). Catalysed by dihydrolipoyl dehydrogenase: lpdA.
2-Oxobutanoate <=> (S)-2-Aminobutanoate. (S)-2-Aminobutanoate + 2-Oxoglutarate <=> 2-Oxobutanoate + L-Glutamate (R10991, EC 2.6.1.42). Catalysed by branched-chain amino acid aminotransferase: HRE53_14910, HRE53_15820, HRE53_23120.
(S)-3-Methyl-2-oxopentanoic acid => (S)-2-Methylbutanoyl-CoA. (S)-3-Methyl-2-oxopentanoic acid + CoA + NAD+ <=> (S)-2-Methylbutanoyl-CoA + CO2 + NADH + H+ (R03171, EC 1.2.1.25). Catalysed by dihydrolipoyl dehydrogenase: lpdA.
Oxaloacetate <=> L-Aspartate. L-Aspartate + 2-Oxoglutarate <=> Oxaloacetate + L-Glutamate (R00355, EC 2.6.1.1). Catalysed by aspartate aminotransferase: HRE53_10200.
alpha-Isopropylmalate => (2R,3S)-3-Isopropylmalate. (2R,3S)-3-Isopropylmalate <=> alpha-Isopropylmalate (R10170, EC 4.2.1.33). Catalysed by 3-isopropylmalate/(R)-2-methylmalate dehydratase large subunit: leuC; 3-isopropylmalate/(R)-2-methylmalate dehydratase small subunit: leuD.
(2R,3S)-3-Isopropylmalate => 4-Methyl-2-oxopentanoate. (2R,3S)-3-Isopropylmalate + NAD+ <=> 4-Methyl-2-oxopentanoate + CO2 + NADH + H+ (R10052, EC 1.1.1.85). Catalysed by 3-isopropylmalate dehydrogenase: leuB.
4-Methyl-2-oxopentanoate <=> L-Leucine. L-Leucine + 2-Oxoglutarate <=> 4-Methyl-2-oxopentanoate + L-Glutamate (R01090, EC 2.6.1.42). Catalysed by branched-chain amino acid aminotransferase: HRE53_14910, HRE53_15820, HRE53_23120.
4-Methyl-2-oxopentanoate => 3-Methylbutanoyl-CoA. 4-Methyl-2-oxopentanoate + CoA + NAD+ <=> 3-Methylbutanoyl-CoA + CO2 + NADH + H+ (R01651, EC 1.2.1.25). Catalysed by dihydrolipoyl dehydrogenase: lpdA.
L-Alanine <=> Pyruvate. L-Alanine + Glyoxylate <=> Pyruvate + Glycine (R00369, EC 2.6.1.44). Catalysed by alanine-glyoxylate transaminase / serine-glyoxylate transaminase / serine-pyruvate transaminase: HRE53_09005.
2-(2'-Methylthio)ethylmalic acid <=> 3-(2'-Methylthio)ethylmalic acid (R08620, EC 4.2.1.170). Catalysed by 3-isopropylmalate/(R)-2-methylmalate dehydratase large subunit: leuC.
Links 2-Oxo-5-methylthiopentanoic acid and Homomethionine. 2-Oxo-5-methylthiopentanoic acid + L-Amino acid <=> Homomethionine + 2-Oxo acid (R08622, EC 2.6.1.-). Catalysed by branched-chain amino acid aminotransferase: HRE53_14910, HRE53_15820, HRE53_23120.
2-(3'-Methylthio)propylmalic acid <=> 3-(3'-Methylthio)propylmalic acid (R08624, EC 4.2.1.170). Catalysed by 3-isopropylmalate/(R)-2-methylmalate dehydratase large subunit: leuC.
Links 2-Oxo-6-methylthiohexanoic acid and Dihomomethionine. 2-Oxo-6-methylthiohexanoic acid + L-Amino acid <=> Dihomomethionine + 2-Oxo acid (R08626, EC 2.6.1.-). Catalysed by branched-chain amino acid aminotransferase: HRE53_14910, HRE53_15820, HRE53_23120.
2-(4'-Methylthio)butylmalic acid <=> 3-(4'-Methylthio)butylmalic acid (R08628, EC 4.2.1.170). Catalysed by 3-isopropylmalate/(R)-2-methylmalate dehydratase large subunit: leuC.
2-(5'-Methylthio)pentylmalic acid <=> 3-(5'-Methylthio)pentylmalic acid (R08634, EC 4.2.1.170). Catalysed by 3-isopropylmalate/(R)-2-methylmalate dehydratase large subunit: leuC.
2-(6'-Methylthio)hexylmalic acid <=> 3-(6'-Methylthio)hexylmalic acid (R08641, EC 4.2.1.170). Catalysed by 3-isopropylmalate/(R)-2-methylmalate dehydratase large subunit: leuC.
2-(7'-Methylthio)heptylmalic acid <=> 3-(7'-Methylthio)heptylmalic acid (R08645, EC 4.2.1.170). Catalysed by 3-isopropylmalate/(R)-2-methylmalate dehydratase large subunit: leuC.

## Modules complete in this genome
Valine/isoleucine biosynthesis, pyruvate => valine / 2-oxobutanoate => isoleucine (M00019)
Ornithine biosynthesis, glutamate => ornithine (M00028)
Leucine biosynthesis, 2-oxoisovalerate => 2-oxoisocaproate (M00432)
